One subsystem of 1297617.0 (lanl/friendlyNets), a genome-scale metabolic model of Intestinimonas butyriciproducens: 5 reactions and 3 genes.
The model file names no subsystems; reactions are grouped by the subsystem or pathway that their identifiers have in BiGG, VMH, KEGG or MetaCyc, so a group may be only a fragment of its pathway.

1. ATP:pyridoxal 5'-phosphotransferase, EC 2.7.1.35
   Pyridoxal + ATP -> Pyridoxal phosphate + ADP + H+  (cytosol)
   Genes: SRB521_RS12105 [WP_075704394.1]

2. O-Phospho-4-hydroxy-L-threonine phospho-lyase (adding water), EC 4.2.3.1
   4-(Phosphonooxy)-threonine + H2O -> 4-Hydroxy-L-threonine + Phosphate  (cytosol)
   Genes: thrC [WP_116721695.1]

3. ATP:pyridoxine 5'-phosphotransferase, EC 2.7.1.-, 2.7.1.35
   Pyridoxol + ATP -> Pyridoxine phosphate + ADP + H+  (cytosol)
   Genes: SRB521_RS12105 [WP_075704394.1]

4. ATP:pyridoxal 5'-phosphotransferase, EC 2.7.1.35
   PM + ATP -> Pyridoxamine phosphate + ADP + H+  (cytosol)
   Genes: SRB521_RS12105 [WP_075704394.1]

5. O-Phospho-4-hydroxy-L-threonine:2-oxoglutarate aminotransferase, EC 2.6.1.52
   2-Oxoglutarate + 4-(Phosphonooxy)-threonine <-> 2-Oxo-3-hydroxy-4-phosphobutanoate + L-Glutamate  (cytosol)
   Genes: serC [WP_075705120.1]

Genes: SRB521_RS12105, thrC, serC

Subsystem: Vitamin B6 metabolism